alpha-Linolenic acid metabolism in Staphylococcus sp. SM9054
Subsystem of 2807624.3 (emmamglass/PATHGENN), a genome-scale metabolic model of Staphylococcus sp. SM9054. It holds 3 reactions and 1 gene.
The model file names no subsystems; reactions are grouped by the subsystem or pathway that their identifiers have in BiGG, VMH, KEGG or MetaCyc, so a group may be only a fragment of its pathway.
Gene identifiers with a prefix, such as sau:SA0223, appear to be sequence matches in KEGG and can belong to other species.

1. rxn07689, EC 2.3.1.16
   (+)-7-Isojasmonic acid CoA + Acetyl-CoA ⇌ 3-Oxo-OPC4-CoA + CoA  (cytosol)
   Genes: sau:SA0223

2. rxn07681, EC 2.3.1.16
   OPC6-CoA + Acetyl-CoA ⇌ 3-Oxo-OPC8-CoA + CoA  (cytosol)
   Genes: sau:SA0223

3. rxn07685, EC 2.3.1.16
   OPC4-CoA + Acetyl-CoA ⇌ 3-Oxo-OPC6-CoA + CoA  (cytosol)
   Genes: sau:SA0223